Geraniol degradation in Citrobacter freundii GTC 09629
Subsystem of AGORA2 Citrobacter freundii GTC 09629, a genome-scale metabolic model of Citrobacter freundii GTC 09629, version 2.01. It holds 4 reactions and 11 genes.

1. geranyl-diphosphate diphosphate-lyase [(3R)-linalool-forming]
   Geranyl diphosphate + H2O <=> (3R)-Linalool + Diphosphate  (cytosol)
   Genes: H922_RS02835 or mgsA

2. geranial:NAD+ oxidoreductase
   H2O + NAD+ + trans-Citral <=> Geranic acid + 2 H+ + NADH  (cytosol)
   Genes: WP_003023482.1 or WP_003028144.1 or H922_RS17235

3. 3-hydroxy-5-methylhex-4-enoyl-CoA:NAD+ oxidoreductase
   3-Hydroxy-5-methylhex-4-enoyl-CoA + NAD+ <=> 5-Methyl-3-oxo-4-hexenoyl-CoA + H+ + NADH  (cytosol)
   Genes: H922_RS11490 or WP_003030837.1 or H922_RS23680 or H922_RS21485

4. 3-hydroxy-3-(4-methylpent-3-en-1-yl)glutaryl-CoA acetate-lyase
   3-Hydroxy-3-(4-methylpent-3-en-1-yl)glutaryl-CoA <=> 7-Methyl-3-oxo-6-octenoyl-CoA + Acetate  (cytosol)
   Genes: WP_003025121.1 or H922_RS14430